Path2Models BMID000000142037: Chloroalkane and chloroalkene degradation
Organism: Clostridium botulinum (strain ATCC 19397 / Type A)
8 reactions and 7 genes.
The model assigns no subsystems; reactions are grouped by the KEGG pathway of their KEGG reaction, so a group may be only a fragment of its pathway. Arrows are two-way because the pipeline did not curate directions.

- 2 H(+) + reduced ferredoxin + H2O + ATP + acetylene ⇌ oxidized ferredoxin + ADP + phosphate + ethene in the intracellular. reduced ferredoxin:acetylene oxidoreductase (ATP-hydrolysing) (EC 1.18.6.1), encoded by CLB_0729. KEGG R05496.
- H(+) + NADH(2-) + acetyl-CoA(4-) ⇌ CoA + oxirane + NAD(+) in the intracellular. R05351 (EC 1.1.1.-), encoded by CLB_1432. KEGG R05351.
- H(+) + NADH(2-) + trans-3-Chloroallyl aldehyde ⇌ 3-chloroprop-2-en-1-ol + NAD(+) in the intracellular. trans-3-Chloro-2-propene-1-ol:NAD+ oxidoreductase (EC 1.1.1.1), encoded by CLB_0388. KEGG R05233.
- H(+) + NADH(2-) + cis-3-Chloroallyl aldehyde ⇌ cis-3-chloroprop-2-en-1-ol + NAD(+) in the intracellular. cis-3-chloro-2-propene-1-ol:NAD+ oxidoreductase (EC 1.1.1.1), encoded by CLB_0388. KEGG R05234.
- 2 H(+) + NADH(2-) + chloroacetate ⇌ chloroacetaldehyde + H2O + NAD(+) in the intracellular. Chloroacetaldehyde:NAD+ oxidoreductase (EC 1.2.1.-, 1.2.1.3), encoded by CLB_1139. KEGG R05286.
- H2O + trans-3-Chloroallyl aldehyde ⇌ 2 H(+) + 3-chloroacrylate in the intracellular. R05237 (EC 1.2.1.3), encoded by CLB_1139. KEGG R05237.
- H2O + cis-3-Chloroallyl aldehyde ⇌ 2 H(+) + cis-3-Chloroacrylic acid in the intracellular. R05238 (EC 1.2.1.3), encoded by CLB_1139. KEGG R05238.
- H(+) + glycolate + Cl(-) ⇌ chloroacetate + H2O in the intracellular. Chloroacetic acid halidohydrolase (EC 3.8.1.10, 3.8.1.2, 3.8.1.3, 3.8.1.9), encoded by MetaCyc_GH1E_1102_MONOMER or MetaCyc_GH1E_3434_MONOMER or MetaCyc_GH1E_3594_MONOMER. KEGG R05287.

Genes: CLB_0729, CLB_1432, CLB_0388, CLB_1139, MetaCyc_GH1E_1102_MONOMER, MetaCyc_GH1E_3434_MONOMER, MetaCyc_GH1E_3594_MONOMER